# Cardiolipin Biosynthesis CL(a-13:0/a-17:0/20:0/24:0) (SMP0418656)

Organism: Mus musculus
Category: Metabolite Pathway / Metabolic

## Summary
Cardiolipin (CL) is an important component of the inner mitochondrial membrane where it constitutes about 20% of the total lipid composition. It is essential for the optimal function of numerous enzymes that are involved in mitochondrial energy metabolism (Wikipedia). Cardiolipin biosynthesis occurs mainly in the mitochondria, but there also exists an alternative synthesis route for CDP-diacylglycerol that takes place in the endoplasmic reticulum. This second route may supplement this pathway. All membrane-localized enzymes are coloured dark green in the image. First, dihydroxyacetone phosphate (or glycerone phosphate) from glycolysis is used by the cytosolic enzyme glycerol-3-phosphate dehydrogenase [NAD(+)] to synthesize sn-glycerol 3-phosphate. Second, the mitochondrial outer membrane enzyme glycerol-3-phosphate acyltransferase esterifies an acyl-group to the sn-1 position of sn-glycerol 3-phosphate to form 1-acyl-sn-glycerol 3-phosphate (lysophosphatidic acid or LPA). Third, the enzyme 1-acyl-sn-glycerol-3-phosphate acyltransferase converts LPA into phosphatidic acid (PA or 1,2-diacyl-sn-glycerol 3-phosphate) by esterifying an acyl-group to the sn-2 position of the glycerol backbone. PA is then transferred to the inner mitochondrial membrane to continue cardiolipin synthesis. Fourth, magnesium-dependent phosphatidate cytidylyltransferase catalyzes the conversion of PA into CDP-diacylglycerol. Fifth, CDP-diacylglycerol--glycerol-3-phosphate 3-phosphatidyltransferase synthesizes phosphatidylglycerophosphate (PGP). Sixth, phosphatidylglycerophosphatase and protein-tyrosine phosphatase dephosphorylates PGP to form phosphatidylglycerol (PG). Last, cardiolipin synthase catalyzes the synthesis of cardiolipin by transferring a phosphatidyl group from a second CDP-diacylglycerol to PG. It requires a divalent metal cation cofactor.

## References
PMID 3027100, PMID 3755721, PMID 3015943, PMID 1721057, PMID 16682971, PMID 16141072